One subsystem of EMBL GEMs Lactobacillus florum DSM 22689 JCM 16035, a genome-scale metabolic model of Lactobacillus florum DSM 22689 JCM 16035: 3 reactions and 3 genes.
The model file names no subsystems; reactions are grouped by the subsystem or pathway that their identifiers have in BiGG, VMH, KEGG or MetaCyc, so a group may be only a fragment of its pathway.

reaction | equation | compartment | EC | gene rule | PMID
Adenylate kinase (Inorganic triphosphate) | AMP + Inorganic triphosphate <=> ADP + Diphosphate | cytosol | 2.7.4.3 | WP_035421886.1 | -
CMP deaminase | CMP + H+ + H2O => Ammonium + UMP | cytosol | 3.5.4.12 | WP_009167142.1 | -
CTP synthase  NH3 | ATP + Ammonium + UTP => ADP + CTP + 2 H+ + Phosphate | cytosol | 6.3.4.2 | WP_056961879.1 | -

Genes: WP_035421886.1, WP_009167142.1, WP_056961879.1

Subsystem: Nucleotide Metabolism